blankName (saracardoso/Metabolic_Models): Eicosanoid metabolism
Organism: Homo sapiens
30 reactions and 32 genes.

reaction | equation | compartment | EC | gene rule | PMID
MAR08545 | arachidonate + O2 → 12(R)-HPETE | cytosol | 1.13.11.- | ALOX12B | -
MAR08546 | (13E)-11alpha-hydroxy-9,15-dioxoprost-13-enoate + H+ + NADPH ⇌ NADP+ + prostaglandin E1 | cytosol | - | DHRS4 or CBR1 or CBR3 | -
MAR08547 | H2O + leukotriene C4 → glycine + leukotriene F4 | cytosol | - | - | - Closed in the default model.
MAR08549 | H2O + leukotriene F4 ⇌ glutamate + leukotriene E4 | cytosol | - | - | -
MAR08550 | GSH + leukotriene A4 → leukotriene C4 | endoplasmic reticulum | 4.4.1.20 | LTC4S | -
MAR08548 | H2O + leukotriene C4 ⇌ glutamate + LTD4 | endoplasmic reticulum | 2.3.2.2 | GGT5 or GGT1 or GGTLC2 or GGT7 or GGT2P or GGTLC1 or GGT6 | -
MAR08552 | H2O + LTD4 → glycine + leukotriene E4 | cytosol | - | - | - Closed in the default model.
MAR08554 | arachidonate + H+ + NADPH + O2 → 12-hydroxy-arachidonate + H2O + NADP+ | endoplasmic reticulum | 1.14.14.1 | CYP2F1 | -
MAR08555 | arachidonate + H+ + NADPH + O2 → 18-hydroxy-arachidonate + H2O + NADP+ | endoplasmic reticulum | 1.14.14.1 | CYP4F8 | -
MAR08556 | arachidonate + H+ + NADPH + O2 → 10-HETE + H2O + NADP+ | endoplasmic reticulum | 1.14.14.1 | CYP4F12 | -
MAR08557 | arachidonate + H+ + NADPH + 2 O2 → H2O + NADP+ + prostaglandin H2 | cytosol | 1.14.99.1 | PTGS2 or PTGS1 | - Closed in the default model.
MAR08558 | arachidonate + H+ + NADPH + 2 O2 → H2O + NADP+ + prostaglandin H2 | endoplasmic reticulum | 1.14.99.1 | PTGS2 or PTGS1 | - Closed in the default model.
MAR08559 | prostaglandin D2 ⇌ prostaglandin H2 | endoplasmic reticulum | 5.3.99.2 | PTGDS or HPGDS | -
MAR08560 | prostaglandin E2 → prostaglandin H2 | endoplasmic reticulum | 5.3.99.3 | PTGES3 or PTGES2 or PTGES | - Closed in the default model.
MAR08561 | 20-OH-LTB4 + O2 → 20-COOH-LTB4 + H+ + H2O | endoplasmic reticulum | - | - | -
MAR01575: Cytochrome P450 Leukotriene B4 | 20-OH-LTB4 + NADPH + 1.5 O2 → 20-COOH-LTB4 + 2 H2O + NADP+ | endoplasmic reticulum | - | - | 11160764, 2172735, 3001504 Closed in the default model.
MAR03016: RE2078M | prostaglandin E2 → H2O + prostaglandin A2 | mitochondria | - | - | 10200320, 234423 Closed in the default model.
MAR03801: Long-Chain-Fatty-Acid- Coenzyme A Ligase | 6,7-dihydro-5-oxo-12-epi-LTB4 + ATP + CoA ⇌ 5-oxo-12(R)-hydroxy-eicosa-(8E,10E,14Z)-trienoyl-CoA + AMP + PPi | mitochondria | 6.2.1.3 | ACSL4 or ACSL3 or ACSL1 or ACSL6 or ACSL5 | 9784915
MAR03803: Long-Chain-Fatty-Acid- Coenzyme A Ligase | 6,7-dihydro-5-oxo-12-epi-LTB4 + ATP + CoA ⇌ 5-oxo-12(R)-hydroxy-eicosa-(8E,10E,14Z)-trienoyl-CoA + AMP + PPi | endoplasmic reticulum | 6.2.1.3 | ACSL4 or ACSL3 or SLC27A2 or ACSL1 or ACSL6 or ACSL5 | 9784915
MAR03805: Long-Chain-Fatty-Acid- Coenzyme A Ligase | 6,7-dihydro-5-oxo-12-epi-LTB4 + ATP + CoA ⇌ 5-oxo-12(R)-hydroxy-eicosa-(8E,10E,14Z)-trienoyl-CoA + AMP + PPi | peroxisome | 6.2.1.3 | ACSL4 or ACSL3 or SLC27A2 or ACSL1 or ACSL6 or ACSL5 | 9784915
MAR03836: RE3421R | prostaglandin J2 → delta-12-prostaglandin J2 | endoplasmic reticulum | - | - | 11786541, 8521498 Closed in the default model.
MAR03840: Leukotriene-B4 20-Monooxygenase | 10,11-dihydro-12-epi-LTB4 + H+ + NADPH + O2 → 20-OH-10,11-dihydro-LTB4 + H2O + NADP+ | cytosol | 1.14.13.30 | - | 8244977, 9862787
MAR03842: Leukotriene-B4 20-Monooxygenase | H+ + NADPH + O2 + 10,11-dihydro-12-epi-LTB4 → 20-OH-10,11-dihydro-LTB4 + H2O + NADP+ | endoplasmic reticulum | 1.14.13.30 | CYP4F22 or CYP4F2 or CYP4F3 | 8244977, 9862787
MAR03846: Long-Chain-Fatty-Acid- Coenzyme A Ligase | 10,11-dihydro-12-epi-LTB4 + ATP + CoA ⇌ 10,11-dihydro-LTB4-CoA + AMP + PPi | mitochondria | 6.2.1.3 | ACSL4 or ACSL3 or ACSL1 or ACSL6 or ACSL5 | 9784915
MAR03872: Long-Chain-Fatty-Acid- Coenzyme A Ligase | ATP + CoA + 10,11-dihydro-12-epi-LTB4 ⇌ 10,11-dihydro-LTB4-CoA + AMP + PPi | endoplasmic reticulum | 6.2.1.3 | ACSL4 or ACSL3 or SLC27A2 or ACSL1 or ACSL6 or ACSL5 | 9784915
MAR03874: Long-Chain-Fatty-Acid- Coenzyme A Ligase | 10,11-dihydro-12-epi-LTB4 + ATP + CoA ⇌ 10,11-dihydro-LTB4-CoA + AMP + PPi | peroxisome | 6.2.1.3 | ACSL4 or ACSL3 or SLC27A2 or ACSL1 or ACSL6 or ACSL5 | 9784915
MAR03880: RE3452C | 3 arachidonate + 5 H+ + 5 O2- → 3 12-peroxy-(5Z,8Z,10E,14Z)-eicosatetraenoate + 4 H2O | cytosol | - | - | 2123555
MAR03898: RE3490C | 15(S)-HPETE → 15(S)-HEPE + H2O | cytosol | 3.1.2.2 | - | 11034610 Closed in the default model.
MAR09934: Formation of 15-Keto-Prostaglandin F2A | NAD+ + prostaglandin F2alpha ⇌ H+ + NADH + 15-Keto-Prostaglandin F2A | cytosol | 1.1.1.141, 1.1.1.196 | HPGD | 21962087
MAR10406: Formation of Thromboxane B2 | H2O + thromboxane A2 ⇌ thromboxane B2 | cytosol | - | - | 21962087

Genes: ALOX12B, DHRS4, CBR1, CBR3, GGT5, GGT1, GGTLC2, GGT7, GGT2P, GGTLC1, GGT6, LTC4S, CYP2F1, CYP4F8, CYP4F12, PTGS2, PTGS1, PTGDS, HPGDS, PTGES3, PTGES2, PTGES, ACSL4, ACSL3, ACSL1, ACSL6, ACSL5, SLC27A2, CYP4F22, CYP4F2, CYP4F3, HPGD